Peptidoglycan biosynthesis in Gardnerella vaginalis
Subsystem of 2702.152 (emmamglass/bacterialvaginosis_interactions), a genome-scale metabolic model of Gardnerella vaginalis. It holds 8 reactions and 6 genes.
The model file names no subsystems; reactions are grouped by the subsystem or pathway that their identifiers have in BiGG, VMH, KEGG or MetaCyc, so a group may be only a fragment of its pathway.
The model names genes by KEGG entries, such as lje:BUE77_02575. These are probably homologs, not this organism's own genes.

- Bactoprenyl diphosphate + H2O → Phosphate + 2 H+ + Undecaprenylphosphate in the cytosol. Undecaprenyl-diphosphate phosphohydrolase (EC 3.6.1.27), encoded by lje:BUE77_02575.
- UDPMurAc(oyl-L-Ala-D-gamma-Glu-L-Lys-D-Ala-D-Ala) + Undecaprenylphosphate ⇌ MurAc(oyl-L-Ala-D-gamma-Glu-L-Lys-D-Ala-D-Ala)-diphospho- undecaprenol + UMP in the cytosol. Udpmurac(Oyl-L-Ala-D-Gamma-Glu-L-Lys-D-Ala-D-Ala):Undecaprenyl-Phosphate Phospho-N-Acetylmuramoyl-Pentapeptide-Transferase (EC 2.7.8.13), encoded by gvh:HMPREF9231_1086.
- Undecaprenylphosphate + UDP-N-acetylmuramoyl-L-alanyl-D-glutamyl-6-carboxy-L-lysyl-D-alanyl- D-alanine ⇌ UMP + Undecaprenyl-diphospho-N-acetylmuramoyl-L-alanyl-D-glutamyl-meso-2-6-diaminopimeloyl-D-alanyl-D-alanine in the cytosol. Udp-N-Acetylmuramoyl-L-Alanyl-Gamma-D-Glutamyl-Meso-2,6-Diaminopimeloyl-D-Alanyl-D-Alanine:Undecaprenyl-Phosphate Phospho-N-Acetylmuramoyl-Pentapeptide-Transferase (EC 2.7.8.13), encoded by gvh:HMPREF9231_1086.
- Undecaprenyl-diphospho-N-acetylmuramoyl-L-alanyl-D-glutamyl-meso-2-6-diaminopimeloyl-D-alanyl-D-alanine + UDP-N-acetylglucosamine ⇌ Undecaprenyl-diphospho-N-acetylmuramoyl--N-acetylglucosamine-L-ala-D-glu-meso-2-6-diaminopimeloyl-D-ala-D-ala + UDP in the cytosol. Udp-N-Acetyl-D-Glucosamine:Undecaprenyl-Diphospho-N-Acetylmuramoyl-L-Alanyl-Gamma-D-Glutamyl-Meso-2,6-Diaminopimeloyl-D-Alanyl-D-Alanine 4-Beta-N-Acetylglucosaminlytransferase (EC 2.4.1.227), encoded by lxy:O159_16300 or gvh:HMPREF9231_1083.
- MurAc(oyl-L-Ala-D-gamma-Glu-L-Lys-D-Ala-D-Ala)-diphospho- undecaprenol + UDP-N-acetylglucosamine ⇌ Undecaprenyl-diphospho-N-acetylmuramoyl-(N-acetylglucosamine)-L-alanyl-gamma-D-glutamyl-L-lysyl-D-alanyl-D-alanine + UDP in the cytosol. Udp-N-Acetyl-D-Glucosamine:N-Acetyl-Alpha-D-Muramyl(Oyl-L-Ala-Gamma-D-Glu-L-Lys-D-Ala-D-Ala)-Diphosphoundecaprenol 4-Beta-N-Acetylglucosaminlytransferase (EC 2.4.1.227), encoded by lxy:O159_16300 or gvh:HMPREF9231_1083.
- UDP-N-acetylmuramoyl-L-alanyl-D-glutamyl-L-lysine + ATP + Ala-Ala ⇌ UDP-N-acetylmuramoyl-L-alanyl-D-glutamyl-L-lysyl-D-alanyl-D-alanine + ADP + Phosphate + H+ in the cytosol. Udp-N-Acetylmuramoyl-L-Alanyl-D-Glutamyl-L-Lysine:Alanyl-D-Alanine Ligase (Adp-Forming) (EC 6.3.2.10), encoded by gvh:HMPREF9231_1087 or slac:SKTS_14590.
- L-Lysine + ATP + UDP-N-acetylmuramoyl-L-alanyl-D-glutamate → UDP-N-acetylmuramoyl-L-alanyl-gamma-D-glutamyl-L-lysine + ADP + Phosphate + H+ in the cytosol. UDP-N-acetylmuramoyl-L-alanyl-D-glutamate:L-lysine ligase (EC 6.3.2.7), no gene assigned.
- ATP + Ala-Ala + UDP-N-acetylmuramoyl-L-alanyl-gamma-D-glutamyl-L-lysine → UDPMurAc(oyl-L-Ala-D-gamma-Glu-L-Lys-D-Ala-D-Ala) + ADP + Phosphate + H+ in the cytosol. UDP-N-acetylmuramoyl-L-alanyl-D-glutamyl-L-lysine:alanyl-D-alanine (EC 6.3.2.10), no gene assigned.